AGORA2 Bacteroides uniformis ATCC 8492: Peptide metabolism
Organism: Bacteroides uniformis ATCC 8492
18 reactions and 4 genes.

- L-alanyl-L-aspartate + Water <=> L-alanine + L-aspartate in the cytosol. Hydrolysis of L-alanyl-L-aspartate (EC 3.4.11.23), encoded by 411479.1.peg.1029 or 411479.1.peg.1435 or (411479.1.peg.2385 and 411479.1.peg.242).
- L-alanyl-L-glutamine + Water <=> L-alanine + L-glutamine in the cytosol. Hydrolysis of L-alanyl-L-glutamine (EC 3.4.11.23), encoded by 411479.1.peg.1029 or 411479.1.peg.1435 or (411479.1.peg.2385 and 411479.1.peg.242).
- L-alanyl-L-glutamate + Water <=> L-alanine + L-glutamate in the cytosol. Hydrolysis of L-alanyl-L-glutamate (EC 3.4.11.23), encoded by 411479.1.peg.1029 or 411479.1.peg.1435 or (411479.1.peg.2385 and 411479.1.peg.242).
- L-alanylglycine + Water <=> L-alanine + Glycine in the cytosol. Hydrolysis of L-alanylglycine (EC 3.4.11.23), encoded by 411479.1.peg.1029 or 411479.1.peg.1435 or (411479.1.peg.2385 and 411479.1.peg.242).
- L-alanyl-L-histidine + Water <=> L-alanine + L-histidine in the cytosol. Hydrolysis of L-alanyl-L-histidine (EC 3.4.11.23), encoded by 411479.1.peg.1029 or 411479.1.peg.1435 or (411479.1.peg.2385 and 411479.1.peg.242).
- L-alanyl-L-leucine + Water <=> L-alanine + L-leucine in the cytosol. Hydrolysis of L-alanyl-L-leucine (EC 3.4.11.23), encoded by 411479.1.peg.1029 or 411479.1.peg.1435 or (411479.1.peg.2385 and 411479.1.peg.242).
- L-alanyl-L-threonine + Water <=> L-alanine + L-threonine in the cytosol. Hydrolysis of L-alanyl-L-threonine (EC 3.4.11.23), encoded by 411479.1.peg.1029 or 411479.1.peg.1435 or (411479.1.peg.2385 and 411479.1.peg.242).
- Water + L-methionyl-L-alanine <=> L-alanine + L-methionine in the cytosol. Hydrolysis of L-methionyl-L-alanine (EC 3.4.11.23), encoded by 411479.1.peg.1029 or 411479.1.peg.1435 or (411479.1.peg.2385 and 411479.1.peg.242).
- Glycyl-L-methionine + Water <=> Glycine + L-methionine in the cytosol. Hydrolysis of Glycyl-L-methionine (EC 3.4.11.23), encoded by 411479.1.peg.1029 or 411479.1.peg.1435 or (411479.1.peg.2385 and 411479.1.peg.242).
- Glycyl-L-asparagine + Water <=> L-asparagine + Glycine in the cytosol. Hydrolysis of Glycyl-L-asparagine (EC 3.4.11.23), encoded by 411479.1.peg.1029 or 411479.1.peg.1435 or (411479.1.peg.2385 and 411479.1.peg.242).
- Glycyl-L-aspartate + Water <=> L-aspartate + Glycine in the cytosol. Hydrolysis of Glycyl-L-aspartate (EC 3.4.11.23), encoded by 411479.1.peg.1029 or 411479.1.peg.1435 or (411479.1.peg.2385 and 411479.1.peg.242).
- Glycyl-L-glutamine + Water <=> L-glutamine + Glycine in the cytosol. Hydrolysis of Glycyl-L-glutamine (EC 3.4.11.23), encoded by 411479.1.peg.1029 or 411479.1.peg.1435 or (411479.1.peg.2385 and 411479.1.peg.242).
- Glycyl-L-glutamate + Water <=> L-glutamate + Glycine in the cytosol. Hydrolysis of Glycyl-L-glutamate (EC 3.4.11.23), encoded by 411479.1.peg.1029 or 411479.1.peg.1435 or (411479.1.peg.2385 and 411479.1.peg.242).
- Glycylleucine + Water <=> Glycine + L-leucine in the cytosol. Hydrolysis of Glycylleucine (EC 3.4.11.2), encoded by 411479.1.peg.1029 or 411479.1.peg.1435 or (411479.1.peg.2385 and 411479.1.peg.242).
- Glycylphenylalanine + Water <=> Glycine + L-phenylalanine in the cytosol. Hydrolysis of Glycylphenylalanine (EC 3.4.11.2), encoded by 411479.1.peg.1029 or 411479.1.peg.1435 or (411479.1.peg.2385 and 411479.1.peg.242).
- Glycylproline + Water <=> Glycine + L-proline in the cytosol. Hydrolysis of Prolylglycine (EC 3.4.13.18), encoded by 411479.1.peg.1029 or 411479.1.peg.1435 or (411479.1.peg.2385 and 411479.1.peg.242).
- Glycyl-L-tyrosine + Water <=> Glycine + L-tyrosine in the cytosol. Hydrolysis of Glycyl-L-tyrosine (EC 3.4.11.23), encoded by 411479.1.peg.1029 or 411479.1.peg.1435 or (411479.1.peg.2385 and 411479.1.peg.242).
- Gly-Cys + Water => L-cysteine + Glycine in the cytosol. Gly-Cys aminopeptidase, encoded by 411479.1.peg.1029 or 411479.1.peg.1435 or (411479.1.peg.2385 and 411479.1.peg.242).

Genes: 411479.1.peg.1029, 411479.1.peg.1435, 411479.1.peg.2385, 411479.1.peg.242